Methionine Metabolism in an organism or community that the file does not name
Subsystem of SRR9274623.asm1 (Gibbons-Lab/2021_microbiome_course_data), a genome-scale metabolic model of an organism or community that the file does not name. It holds 25 reactions and 15 genes.
The model file names no subsystems; reactions are grouped by the subsystem or pathway that their identifiers have in BiGG, VMH, KEGG or MetaCyc, so a group may be only a fragment of its pathway.

1. Acireductone dioxygenase (ARD_1), EC 1.13.11.54
   1,2-Dihydroxy-5-(methylthio)pent-1-en-3-one + O2 → 4-Methylthio-2-oxobutanoate + Formate + H+  (cytosol)
   Rhea 24504, 24505; KEGG R07364; MetaNetX MNXR95227

2. Methionine transaminase (ARAT), EC 2.6.1.5, 2.6.1.57
   4-Methylthio-2-oxobutanoate + L-Glutamate ⇌ 2-Oxoglutarate + H+ + L-Methionine  (cytosol)
   Genes: k141_5_54
   Rhea 25796, 25797; KEGG R07396; MetaNetX MNXR95923

3. Methionine adenosyltransferase (METAT), EC 2.5.1.6
   ATP + H2O + L-Methionine → S-Adenosyl-L-methionine + Phosphate + Diphosphate  (cytosol)
   Genes: k141_14_134
   Rhea 21080, 21081; KEGG R00177; MetaNetX MNXR101407

4. Cytosine 5 methyltransferase (CYTOM), EC 2.1.1.37
   S-Adenosyl-L-methionine + Cytosine ⇌ 5-Methylcytosine + S-Adenosyl-L-homocysteine + H+  (cytosol)
   MetaNetX MNXR97062

5. S-adenosylhomocysteine nucleosidase (AHCYSNS), EC 3.2.2.9
   S-Adenosyl-L-homocysteine + H2O → Adenine + S-Ribosyl-L-homocysteine  (cytosol)
   Genes: k141_14_182 or k141_5_24
   Rhea 17805, 17806; KEGG R00194; MetaNetX MNXR95625

6. S-ribosylhomocysteine cleavage enzyme (RHCCE), EC 4.4.1.21
   S-Ribosyl-L-homocysteine → 4,5-dihydroxy-2,3-pentanedione + L-Homocysteine  (cytosol)
   Genes: k141_14_186
   Rhea 17753, 17754; KEGG R01291; MetaNetX MNXR104026

7. Cystathionine beta synthase (CYSTS), EC 4.2.1.22
   L-Homocysteine + L-Serine → L-Cystathionine + H2O  (cytosol)
   Genes: k141_14_189
   Rhea 10112, 10113; KEGG R01290; MetaNetX MNXR97019

8. Cystathionine g lyase (CYSTGL), EC 4.4.1.1
   L-Cystathionine + H2O → 2-Oxobutanoate + L-Cysteine + Ammonium  (cytosol)
   Genes: k141_14_170 or k141_14_188 or k141_14_258
   Rhea 14005, 14006; KEGG R01001; MetaNetX MNXR97012

9. Metb1 (rev) (METB1), EC 2.5.1.48
   O Acetyl L homoserine + L-Cysteine ⇌ Acetate + L-Cystathionine + H+  (cytosol)
   Genes: k141_14_170 or k141_14_188
   Rhea 30931, 30932; KEGG R03217; MetaNetX MNXR95637

10. HCYSS2
   Acetate + H+ + L-Homocysteine + Sulfite + Oxidized thioredoxin → O Acetyl L homoserine + Reduced thioredoxin + Thiosulfate  (cytosol)
   Genes: k141_14_70

11. O acetylhomoserine  thiol  lyase (AHSERL), EC 2.5.1.49
   O Acetyl L homoserine + Methanethiol → Acetate + H+ + L-Methionine  (cytosol)
   Genes: k141_14_70 or (k141_14_189 and k141_14_258)
   Rhea 10048, 10049; KEGG R00651; MetaNetX MNXR95634

12. Methionine g lyase (METGL), EC 4.4.1.11
   H2O + L-Methionine → 2-Oxobutanoate + Methanethiol + Ammonium  (cytosol)
   Genes: k141_14_170 or k141_14_188 or k141_14_70
   Rhea 23800, 23801; KEGG R00654; MetaNetX MNXR101474

13. MS_1
   L-Homocysteine + 5 Methyltetrahydropteroyltri L glutamate C25H36N8O12 ⇌ Tetrahydropteroyltri L glutamate C24H34N8O12 + L-Methionine  (cytosol)
   Genes: k141_33_103

14. O acetylhomoserine  thiol  lyase (AHSERL2), EC 2.5.1.49
   O Acetyl L homoserine + Hydrogen sulfide → Acetate + H+ + L-Homocysteine  (cytosol)
   Genes: k141_14_188 or k141_14_258 or k141_14_70
   Rhea 27822, 27823; KEGG R01287; MetaNetX MNXR95631

15. Homocysteine S-methyltransferase (HCYSMT), EC 2.1.1.10
   S-Adenosyl-L-methionine + L-Homocysteine → S-Adenosyl-L-homocysteine + H+ + L-Methionine  (cytosol)
   Genes: k141_25_4
   Rhea 21820, 21821; KEGG R00650; MetaNetX MNXR100577

16. Homocysteine Methyltransferase (HCYSMT2), EC 2.1.1.10
   L-Homocysteine + S-Methyl-L-methionine → H+ + 2 L-Methionine  (cytosol)
   Rhea 26337, 26338; KEGG R11063; MetaNetX MNXR100578

17. Methionine synthase (METS), EC 2.1.1.13
   5-Methyltetrahydrofolate + L-Homocysteine → H+ + L-Methionine + 5,6,7,8-Tetrahydrofolate  (cytosol)
   Genes: k141_13_162
   Rhea 11172, 11173; KEGG R00946; MetaNetX MNXR101481

18. 5 methyltetrahydropteroyltriglutamate homocysteine S methyltransferase (MHPGLUT), EC 2.1.1.14
   L-Homocysteine + 5 Methyltetrahydropteroyltri L glutamate C25H36N8O12 → Tetrahydropteroyltri L glutamate C24H34N8O12 + L-Methionine  (cytosol)
   Genes: k141_13_162
   Rhea 21196, 21197; KEGG R04405; MetaNetX MNXR101555

19. O succinylhomoserine lyase  H2S (SHSL2), EC 2.5.1.-, 2.5.1.48
   Hydrogen sulfide + O-Succinyl-L-homoserine ⇌ L-Homocysteine + Succinate + H+  (cytosol)
   Genes: k141_14_170 or k141_14_70
   Rhea 27826, 27827; KEGG R01288; MetaNetX MNXR104382

20. O-succinylhomoserine lyase (H2S) (SHSL2r), EC 2.5.1.-, 2.5.1.48
   Hydrogen sulfide + O-Succinyl-L-homoserine ⇌ H+ + L-Homocysteine + Succinate  (cytosol)
   Genes: k141_14_188 or k141_14_70
   Rhea 27826, 27827; KEGG R01288; MetaNetX MNXR104382

21. Cystathionine b-lyase (CYSTL), EC 4.4.1.8
   L-Cystathionine + H2O → L-Homocysteine + Ammonium + Pyruvate  (cytosol)
   Genes: k141_14_170 or k141_14_188 or k141_14_20
   Rhea 13965, 13966; KEGG R01286; MetaNetX MNXR96469

22. O-succinylhomoserine lyase (L-cysteine) (SHSL1), EC 2.5.1.48
   L-Cysteine + O-Succinyl-L-homoserine → L-Cystathionine + H+ + Succinate  (cytosol)
   Genes: k141_14_170 or k141_14_188 or k141_14_258 or k141_14_70
   Rhea 20397, 20398; KEGG R03260; MetaNetX MNXR104380

23. Homoserine O trans acetylase (HSERTA), EC 2.3.1.31
   Acetyl-CoA + L-Homoserine → O Acetyl L homoserine + Coenzyme A  (cytosol)
   Genes: k141_14_70 or k141_31_61
   Rhea 13701, 13702; KEGG R01776; MetaNetX MNXR100736

24. Homoserine O-succinyltransferase (HSST), EC 2.3.1.46
   L-Homoserine + Succinyl-CoA → Coenzyme A + O-Succinyl-L-homoserine  (cytosol)
   Genes: k141_31_61
   Rhea 22008, 22009; KEGG R01777; MetaNetX MNXR100741

25. O succinylhomoserine lyase  elimination   reversible (SHSL4r), EC 2.5.1.48, 4.2.99.9
   H2O + O-Succinyl-L-homoserine → 2-Oxobutanoate + H+ + Ammonium + Succinate  (cytosol)
   Genes: k141_14_170 or k141_14_188
   KEGG R00999; MetaNetX MNXR104384